One subsystem of TBhypo680 (celawson87/reverseEcology), a genome-scale metabolic model of an organism or community that the file does not name: 6 reactions and 7 genes.
The model file names no subsystems; reactions are grouped by the subsystem or pathway that their identifiers have in BiGG, VMH, KEGG or MetaCyc, so a group may be only a fragment of its pathway.

- Chorismate <-> Isochorismate in the cytosol. Chorismate hydroxymutase (EC 5.4.4.2, 5.4.99.6), encoded by TBhypo680_CDS_1085.
- 2-Oxoglutarate + H+ + Isochorismate -> CO2 + 2-Succinyl-5-enolpyruvyl-6-hydroxy-3-cyclohexene-1-carboxylate in the cytosol. 2-succinyl-5-enolpyruvyl-6-hydroxy-3-cyclohexene-1-carboxylate (EC 2.2.1.9), encoded by TBhypo680_CDS_1086.
- 2-Oxoglutarate + L-Tyrosine <-> L-Glutamate + p-hydroxyphenylpyruvate in the cytosol. L-Tyrosine:2-oxoglutarate aminotransferase (EC 2.6.1.1, 2.6.1.5, 2.6.1.57), encoded by TBhypo680_CDS_1046 and unknown gene.
- SHCHC -> H2O + Succinylbenzoate in the cytosol. O-succinylbenzoate-CoA synthase (EC 4.2.1.113), encoded by TBhypo680_CDS_1087 or TBhypo680_CDS_607.
- ATP + CoA + H+ + Succinylbenzoate -> PPi + AMP + Succinylbenzoyl-CoA in the cytosol. O-Succinylbenzoate:CoA ligase (AMP-forming) (EC 6.2.1.26), encoded by TBhypo680_CDS_1089.
- H+ + Succinylbenzoyl-CoA -> H2O + 1,4-Dihydroxy-2-naphthoyl-CoA in the cytosol. rxn05024 (EC 4.1.3.36), encoded by TBhypo680_CDS_1088.

Subsystem: Ubiquinone and other terpenoid-quinone biosynthesis